Styrene degradation - Pseudomonas aeruginosa NCGM2.S1
KEGG pathway pnc00643
Organism: Pseudomonas aeruginosa NCGM2.S1 (Prokaryotes > Bacteria > other Gammaproteobacteria > Pseudomonas)
Derived from the reference map by orthology, which does not show that the pathway is active here.
Class: Metabolism > Xenobiotics biodegradation and metabolism

Reactions:
* Homogentisate => 4-Maleylacetoacetate. Homogentisate + Oxygen <=> 4-Maleylacetoacetate (R02519, EC 1.13.11.5). Catalysed by homogentisate 1,2-dioxygenase: hmgA (NCGM2_2983).
* 4-Maleylacetoacetate <=> 4-Fumarylacetoacetate (R03181, EC 5.2.1.2). Catalysed by maleylacetoacetate isomerase: maiA (NCGM2_2981), NCGM2_3475.
* 4-Fumarylacetoacetate => Fumarate + Acetoacetate. Acetoacetate + Fumarate <=> 4-Fumarylacetoacetate + H2O (R01364, EC 3.7.1.2). Catalysed by fumarylacetoacetase: fahA (NCGM2_2982).
* Acrylic acid => Propenoyl-CoA. Acetyl-CoA + Acrylic acid <=> Acetate + Propenoyl-CoA (R05509, EC 2.8.3.12). Catalysed by glutaconate CoA-transferase, subunit A: catI (NCGM2_0232); glutaconate CoA-transferase, subunit B: pcaJ (NCGM2_0233).
* Acrylamide => Acrylic acid. Acrylic acid + Ammonia <=> Acrylamide + H2O (R05551, EC 3.5.1.4). Catalysed by amidase: NCGM2_1262, NCGM2_1369, amiE (NCGM2_4497), NCGM2_5366.
* Phenylacetaldehyde => Phenylacetic acid. Phenylacetaldehyde + NAD+ + H2O <=> Phenylacetic acid + NADH + H+ (R02536, EC 1.2.1.39). Catalysed by phenylacetaldehyde dehydrogenase: styD (NCGM2_5274).
* 2-Phenylacetamide => Phenylacetic acid. 2-Phenylacetamide + H2O <=> Phenylacetic acid + Ammonia (R02540, EC 3.5.1.4). Catalysed by amidase: NCGM2_1262, NCGM2_1369, amiE, NCGM2_5366.
